Path2Models BMID000000141372: Reactions with no subsystem (part 2 of 4)
Organism: Actinobacillus pleuropneumoniae serotype 5b (strain L20)
665 reactions and 414 genes.

reaction | equation | compartment | EC | gene rule | PMID
2-Acetolactate pyruvate-lyase (carboxylating) | pyruvate + 2-Hydroxyethyl-ThPP ⇌ H(+) + 2-acetyllactate + Thiamine diphosphate | intracellular | 2.2.1.6 | APL_0098 or APL_0099 or APL_0727 or APL_0728 | -
MNXR63794_i | H(+) + an octanoyl-[acp] + malonyl-CoA ⇌ CoA + CO(2) + a 3-oxo-decanoyl-[acp] | intracellular | 2.3.1.41 | MetaCyc_GHV7_1068_MONOMER or MetaCyc_GHV7_1419_MONOMER | -
MNXR23871_i | H(+) + NADPH + a 3-oxo-decanoyl-[acp] ⇌ NADP(+) + an (R)-3-hydroxydecanoyl-[acp] | intracellular | 1.1.1.100 | - | -
MNXR20342_i | H2O + a trans-Δ2-decenoyl-[acp] ⇌ an (R)-3-hydroxydecanoyl-[acp] | intracellular | 4.2.1.59 | - | -
MNXR64091_i | H(+) + a cis,cis-delta19,31-3-oxo-C50:2-[acp] + NADPH ⇌ a cis,cis-delta19,31-3-hydroxyC50:2-[acp] + NADP(+) | intracellular | 1.1.1.100 | MetaCyc_GHV7_2056_MONOMER | -
NADPH:quinone oxidoreductase | H(+) + a quinone + NADPH ⇌ a quinol + NADP(+) | intracellular | 1.6.5.10, 1.6.5.2 | MetaCyc_GHV7_1207_MONOMER | -
MNXR37177_i | a quinone + (S)-malate ⇌ a quinol + oxaloacetate | intracellular | 1.1.5.4 | MetaCyc_GHV7_1449_MONOMER | -
MNXR52452_i | a menaquinol + oxaloacetate ⇌ a menaquinone + (S)-malate | intracellular | 1.1.5.4 | - | -
MNXR52426_i | 2 H(+) + nitrite + H2O + a menaquinone ⇌ 2 H(+) + nitrate + a menaquinol | intracellular | 1.7.5.1 | MetaCyc_GHV7_107_MONOMER or MetaCyc_GHV7_1461_MONOMER | -
MNXR52433_i | H2O + trimethylamine + a menaquinone ⇌ H(+) + a menaquinol + trimethylamine N-oxide | intracellular | 1.7.2.3 | MetaCyc_GHV7_697_MONOMER or MetaCyc_GHV7_1859_MONOMER | -
MNXR52032_i | H2O + dimethyl sulfide + a menaquinone ⇌ a menaquinol + dimethyl sulfoxide | intracellular | 1.8.5.3 | MetaCyc_GHV7_1730_MONOMER or MetaCyc_GHV7_1731_MONOMER or MetaCyc_GHV7_1732_MONOMER | -
MNXR63898_i | 2 H(+) + H2 + a menaquinone ⇌ 2 H(+) + a menaquinol | intracellular | 1.12.99.6 | MetaCyc_GHV7_1353_MONOMER or MetaCyc_GHV7_1354_MONOMER or MetaCyc_GHV7_1352_MONOMER or MetaCyc_GHV7_1355_MONOMER | -
MNXR63934_i | protoporphyrinogen(2-) + 3 a menaquinone ⇌ 3 a menaquinol + Protoporphyrin | intracellular | 1.3.5.3 | MetaCyc_GHV7_1642_MONOMER | -
MNXR52112_i | succinate(2-) + a menaquinone ⇌ a menaquinol + fumarate(2-) | intracellular | 1.3.5.4 | MetaCyc_GHV7_1569_MONOMER | -
MNXR22505_i | L-canavanine + fumarate(2-) ⇌ canavaninosuccinate | intracellular | 4.3.2.1 | MetaCyc_GHV7_1195_MONOMER | -
MNXR20784_i | H(+) + canavaninosuccinate + diphosphate(3-) + AMP ⇌ O-ureidohomoserine + ATP + L-aspartate(1-) | intracellular | 6.3.4.5 | MetaCyc_GHV7_431_MONOMER | -
MNXR36924_i | an L-amino acid + L-aspartate(1-) ⇌ a dipetide with aspartate at N-terminal + H2O | intracellular | 3.4.13.21 | MetaCyc_GHV7_884_MONOMER | -
MNXR64189_i | succinate(2-) + L-glutamine residue ⇌ an ubiquinol + fumarate(2-) | intracellular | 1.3.5.1 | MetaCyc_GHV7_1569_MONOMER | -
MNXR63948_i | (S)-dihydroorotate + L-glutamine residue ⇌ an ubiquinol + orotate | intracellular | 1.3.5.2, 1.3.99.11 | MetaCyc_GHV7_786_MONOMER | -
MNXR63940_i | nitrite + H2O + L-glutamine residue ⇌ an ubiquinol + nitrate | intracellular | 1.7.99.4 | MetaCyc_GHV7_107_MONOMER or MetaCyc_GHV7_1461_MONOMER or MetaCyc_GHV7_1462_MONOMER or MetaCyc_GHV7_1464_MONOMER | -
MNXR63900_i | L-glutamine residue + sn-glycerol 3-phosphate(2-) ⇌ an ubiquinol + glycerone phosphate | intracellular | 1.1.5.3 | - | -
MNXR21696_i | H(+) + an ubiquinol + S-adenosyl-L-homocysteine ⇌ S-adenosyl-L-methionine + a demethylated ubiquinol | intracellular | 2.1.1.64 | MetaCyc_GHV7_295_MONOMER | -
MNXR62487_i | H(+) + 2-O-methyluridine2552 in 23S rRNA + S-adenosyl-L-homocysteine ⇌ uridine2552 in 23S rRNA + S-adenosyl-L-methionine | intracellular | 2.1.1.166 | MetaCyc_GHV7_603_MONOMER | -
MNXR49860_i | H(+) + S-adenosyl-L-homocysteine + 5'-deoxyadenosine + L-methionine zwitterion + an unsulfurated sulfur acceptor + 2-methylthio-N-6-isopentyl adenosine-37 tRNA ⇌ 2 S-adenosyl-L-methionine + N-6-isopentyl adenosine-37 tRNA + S-sulfanyl-[acceptor] | intracellular | 2.8.1.- | MetaCyc_GHV7_1346_MONOMER | -
MNXR49618_i | an L-cysteine desulfurase + S-sulfanyl-[acceptor] ⇌ an [L-cysteine desulfurase]-S-sulfanyl-L-cysteine + a sulfur acceptor | intracellular | - | MetaCyc_GHV7_1137_MONOMER or MetaCyc_GHV7_946_MONOMER | -
MNXR24160_i | L-cysteine zwitterion + an L-cysteine desulfurase ⇌ L-alanine zwitterion + an [L-cysteine desulfurase]-S-sulfanyl-L-cysteine | intracellular | 2.8.1.7 | MetaCyc_GHV7_1137_MONOMER or MetaCyc_GHV7_946_MONOMER | -
MNXR22265_i | AMP + an L-cysteine desulfurase + a thiocarboxy-adenylated-[ThiS-Protein] ⇌ an [L-cysteine desulfurase]-S-sulfanyl-L-cysteine + a carboxy-adenylated-[ThiS sulfur-carrier protein] | intracellular | - | - | -
MNXR24016_i | a ThiI sulfur-carrier protein + AMP + a thiocarboxy-adenylated-[ThiS-Protein] ⇌ a [ThiI sulfur-carrier protein]-S-sulfanylcysteine + a carboxy-adenylated-[ThiS sulfur-carrier protein] | intracellular | - | - | -
MNXR49832_i | L-cysteine zwitterion + a [ThiI sulfur-carrier protein]-L-cysteine ⇌ a [ThiI sulfur-carrier protein]-S-sulfanylcysteine + L-alanine zwitterion | intracellular | 2.8.1.7 | MetaCyc_GHV7_1137_MONOMER or MetaCyc_GHV7_946_MONOMER | -
MNXR37414_i | H(+) + a pimelyl-[acp] + L-alanine zwitterion ⇌ 8-amino-7-oxononanoic acid zwitterion + CO(2) + holo-[acyl-carrier protein] | intracellular | 2.3.1.47 | MetaCyc_GHV7_956_MONOMER | -
MNXR64034_i | a cis-delta11-C30:1-[acp] + a malonyl-[acp] ⇌ a cis-delta13-3-oxo-C32:1-[acp] + CO(2) + holo-[acyl-carrier protein] | intracellular | 2.3.1.41 | MetaCyc_GHV7_1068_MONOMER or MetaCyc_GHV7_1419_MONOMER | -
MNXR64047_i | a cis-delta13-C32:1-[acp] + a malonyl-[acp] ⇌ a cis-delta15-3-oxo-C34:1-[acp] + CO(2) + holo-[acyl-carrier protein] | intracellular | 2.3.1.41 | MetaCyc_GHV7_1068_MONOMER or MetaCyc_GHV7_1419_MONOMER | -
MNXR64038_i | a cis-docos-3-enoyl-[acp] + a malonyl-[acp] ⇌ a cis-delta5-3-oxo-C24:1-[acp] + CO(2) + holo-[acyl-carrier protein] | intracellular | 2.3.1.41 | MetaCyc_GHV7_1068_MONOMER or MetaCyc_GHV7_1419_MONOMER | -
MNXR61508_i | CO(2) + a 3-oxoacyl-[acp] + holo-[acyl-carrier protein] ⇌ a malonyl-[acp] + acyl-[acyl-carrier protein] | intracellular | 2.3.1.41 | MetaCyc_GHV7_1068_MONOMER or MetaCyc_GHV7_1419_MONOMER | -
MNXR47463_i | CO(2) + an acetoacetyl-[acp] + holo-[acyl-carrier protein] ⇌ acetyl-[acyl-carrier protein] + a malonyl-[acp] | intracellular | 2.3.1.41 | - | -
MNXR37931_i | a cis-Δ3-decenoyl-[acp] + a malonyl-[acp] ⇌ a 3-oxo-cis-Δ5-dodecenoyl-[acp] + CO(2) + holo-[acyl-carrier protein] | intracellular | - | - | -
MNXR63989_i | an octanoyl-[acp] + lipoylprotein ⇌ a [lipoyl-carrier protein] N6-octanoyl-L-lysine + holo-[acyl-carrier protein] | intracellular | 2.3.1.181 | MetaCyc_GHV7_1645_MONOMER | -
MNXR63877_i | ATP + octanoate + lipoylprotein ⇌ diphosphate(3-) + AMP + a [lipoyl-carrier protein] N6-octanoyl-L-lysine | intracellular | - | - | -
MNXR63990_i | 2 5'-deoxyadenosine + 2 L-methionine zwitterion + a [lipoyl-carrier protein] N6-lipoyl-L-lysine ⇌ 2 S-adenosyl-L-methionine + a [lipoyl-carrier protein] N6-octanoyl-L-lysine + 2 hydrogen sulfide | intracellular | 2.8.1.8 | MetaCyc_GHV7_1644_MONOMER | -
MNXR57541_i | H(+) + S-adenosyl-L-homocysteine + N1-methylguanine9 in tRNA ⇌ guanine9 in tRNA + S-adenosyl-L-methionine | intracellular | 2.1.1.221 | MetaCyc_GHV7_1849_MONOMER | -
MNXR57540_i | H(+) + S-adenosyl-L-homocysteine + N1-methylguanine37 in tRNA ⇌ guanine37 in tRNA + S-adenosyl-L-methionine | intracellular | 2.1.1.228 | MetaCyc_GHV7_1849_MONOMER | -
S-adenosyl-L-methionine:fluoride adenosyltransferase | 5'-deoxy-5'-fluoroadenosine + L-methionine zwitterion ⇌ S-adenosyl-L-methionine + fluoride | intracellular | 2.5.1.63 | - | -
R02961 | H(+) + DNA-6-Methyl-Amino-Purines + S-adenosyl-L-homocysteine ⇌ DNA-Adenines + S-adenosyl-L-methionine | intracellular | 2.1.1.72 | MetaCyc_GHV7_197_MONOMER or MetaCyc_GHV7_642_MONOMER or MetaCyc_GHV7_714_MONOMER or MetaCyc_GHV7_824_MONOMER or MetaCyc_GHV7_958_MONOMER or MetaCyc_GHV7_1210_MONOMER | -
MNXR6043_i | S-adenosyl-L-homocysteine + precorrin-2(7-) ⇌ S-adenosyl-L-methionine + precorrin-1(8-) | intracellular | 2.1.1.107 | MetaCyc_GHV7_1022_MONOMER | -
S-adenosyl-L-methionine:uroporphyrinogen-III C-methyltransferase | H(+) + S-adenosyl-L-homocysteine + precorrin-1(8-) ⇌ S-adenosyl-L-methionine + uroporphyrinogen III(8-) | intracellular | 2.1.1.107 | MetaCyc_GHV7_1022_MONOMER | -
MNXR5286_i | H(+) + 2 S-adenosyl-L-homocysteine + precorrin-2(7-) ⇌ 2 S-adenosyl-L-methionine + uroporphyrinogen III(8-) | intracellular | 2.1.1.107 | MetaCyc_GHV7_1022_MONOMER | -
MNXR57399_i | H(+) + 5-methyluracil747 in 23S rRNA + S-adenosyl-L-homocysteine ⇌ uracil747 in 23S rRNA + S-adenosyl-L-methionine | intracellular | 2.1.1.189 | MetaCyc_GHV7_321_MONOMER | -
MNXR63937_i | S-adenosyl-L-homocysteine + a protein containing methylthiolated aspartate ⇌ S-adenosyl-L-methionine + protein polypeptide chain | intracellular | - | MetaCyc_GHV7_1687_MONOMER | -
MNXR61807_i | H2O + protein polypeptide chain ⇌ a peptide | intracellular | 3.4.24.-, 3.4.24.55, 3.4.24.76, 3.4.24.77 | MetaCyc_GHV7_8_MONOMER or MetaCyc_GHV7_751_MONOMER or MetaCyc_GHV7_1142_MONOMER or MetaCyc_GHV7_1283_MONOMER or MetaCyc_GHV7_1949_MONOMER | -
MNXR61801_i | a cleaved type IV prepillin + a peptide ⇌ a type IV prepillin | intracellular | 3.4.23.43 | MetaCyc_GHV7_890_MONOMER | -
MNXR61783_i | oligopeptide ⇌ a peptide | intracellular | 3.4.21.83, 3.4.24.16, 3.4.24.70 | MetaCyc_GHV7_1048_MONOMER or MetaCyc_GHV7_8_MONOMER or MetaCyc_GHV7_751_MONOMER or MetaCyc_GHV7_1142_MONOMER or MetaCyc_GHV7_1283_MONOMER | -
MNXR61806_i | H2O + peptidoglycan ⇌ N-acetylmuramate + a peptide | intracellular | 3.4.24.32, 3.5.1.28 | MetaCyc_GHV7_1148_MONOMER | -
MNXR61742_i | protein polypeptide chain ⇌ a peptide | intracellular | 3.4.11.15, 3.4.11.20, 3.4.11.21, 3.4.11.3, 3.4.11.6, 3.4.18.1, 3.4.21.-, 3.4.21.1, 3.4.21.10, 3.4.21.100, 3.4.21.102, 3.4.21.103, 3.4.21.106, 3.4.21.107, 3.4.21.108, 3.4.21.109, 3.4.21.112, 3.4.21.117, 3.4.21.118, 3.4.21.12, 3.4.21.19, 3.4.21.2, 3.4.21.20, 3.4.21.25, 3.4.21.26, 3.4.21.3, 3.4.21.34, 3.4.21.35, 3.4.21.36, 3.4.21.37, 3.4.21.39, 3.4.21.4, 3.4.21.48, 3.4.21.49, 3.4.21.50, 3.4.21.53, 3.4.21.57, 3.4.21.59, 3.4.21.61, 3.4.21.62, 3.4.21.63, 3.4.21.64, 3.4.21.65, 3.4.21.66, 3.4.21.67, 3.4.21.70, 3.4.21.71, 3.4.21.76, 3.4.21.78, 3.4.21.79, 3.4.21.80, 3.4.21.81, 3.4.21.82, 3.4.21.90, 3.4.21.91, 3.4.21.92, 3.4.21.93, 3.4.21.94, 3.4.21.96, 3.4.21.97, 3.4.21.99, 3.4.22.1, 3.4.22.10, 3.4.22.15, 3.4.22.16, 3.4.22.2, 3.4.22.25, 3.4.22.27, 3.4.22.3, 3.4.22.30, 3.4.22.31, 3.4.22.32, 3.4.22.33, 3.4.22.34, 3.4.22.35, 3.4.22.37, 3.4.22.38, 3.4.22.39, 3.4.22.41, 3.4.22.42, 3.4.22.43, 3.4.22.44, 3.4.22.46, 3.4.22.47, 3.4.22.48, 3.4.22.50, 3.4.22.51, 3.4.22.52, 3.4.22.6, 3.4.22.67, 3.4.22.7, 3.4.22.8, 3.4.23.1, 3.4.23.12, 3.4.23.16, 3.4.23.18, 3.4.23.19, 3.4.23.2, 3.4.23.20, 3.4.23.21, 3.4.23.22, 3.4.23.23, 3.4.23.24, 3.4.23.25, 3.4.23.26, 3.4.23.28, 3.4.23.29, 3.4.23.3, 3.4.23.30, 3.4.23.31, 3.4.23.32, 3.4.23.34, 3.4.23.40, 3.4.23.41, 3.4.23.42, 3.4.23.44, 3.4.23.47, 3.4.23.49, 3.4.23.5, 3.4.24.1, 3.4.24.11, 3.4.24.12, 3.4.24.15, 3.4.24.17, 3.4.24.18, 3.4.24.20, 3.4.24.21, 3.4.24.22, 3.4.24.23, 3.4.24.24, 3.4.24.25, 3.4.24.26, 3.4.24.27, 3.4.24.28, 3.4.24.29, 3.4.24.30, 3.4.24.31, 3.4.24.33, 3.4.24.34, 3.4.24.35, 3.4.24.36, 3.4.24.37, 3.4.24.38, 3.4.24.39, 3.4.24.40, 3.4.24.41, 3.4.24.42, 3.4.24.43, 3.4.24.44, 3.4.24.45, 3.4.24.46, 3.4.24.47, 3.4.24.48, 3.4.24.49, 3.4.24.50, 3.4.24.51, 3.4.24.52, 3.4.24.53, 3.4.24.54, 3.4.24.6, 3.4.24.60, 3.4.24.61, 3.4.24.62, 3.4.24.63, 3.4.24.65, 3.4.24.66, 3.4.24.67, 3.4.24.69, 3.4.24.72, 3.4.24.73, 3.4.24.74, 3.4.24.78, 3.4.24.81, 3.4.24.83, 3.4.24.85, 3.4.25.1, 5.3.4.1 | MetaCyc_GHV7_1979_MONOMER or MetaCyc_GHV7_1792_MONOMER or MetaCyc_GHV7_8_MONOMER or MetaCyc_GHV7_751_MONOMER or MetaCyc_GHV7_1142_MONOMER or MetaCyc_GHV7_1283_MONOMER or MetaCyc_GHV7_125_MONOMER or MetaCyc_GHV7_468_MONOMER or MetaCyc_GHV7_385_MONOMER or MetaCyc_GHV7_1300_MONOMER | -
MNXR61786_i | H2O + a peptide with a leader sequence ⇌ a leader sequence + a peptide | intracellular | 3.4.21.89 | MetaCyc_GHV7_551_MONOMER | -
MNXR61809_i | H2O + a O-sialoglycoprotein ⇌ a peptide | intracellular | 3.4.24.57 | MetaCyc_GHV7_1132_MONOMER | -
MNXR61741_i | H2O + protein polypeptide chain ⇌ an L-amino acid + a peptide | intracellular | 3.4.11.-, 3.4.11.13, 3.4.11.22, 3.4.11.23 | MetaCyc_GHV7_397_MONOMER | -
MNXR36926_i | L-proline + an L-amino acid ⇌ a dipeptide with proline at carboxy terminal + H2O | intracellular | 3.4.13.9 | MetaCyc_GHV7_96_MONOMER | -
MNXR61739_i | H2O + a peptide ⇌ an L-amino acid + a peptide | intracellular | 3.4.11.1, 3.4.11.14, 3.4.11.16, 3.4.11.9, 3.4.16.5, 3.4.17.1, 3.4.17.18, 3.4.17.19 | MetaCyc_GHV7_1114_MONOMER or MetaCyc_GHV7_672_MONOMER | -
MNXR61744_i | H2O + a protein with N-terminal methionine ⇌ L-methionine zwitterion + a peptide | intracellular | 3.4.11.18 | MetaCyc_GHV7_2094_MONOMER | -
MNXR61474_i | thioredoxin + a protein-L-methionine-(R)-S-oxide ⇌ thioredoxin disulfide + H2O + L-methionine zwitterion | intracellular | 1.8.4.12 | MetaCyc_GHV7_1038_MONOMER | -
MNXR63596_i | thioredoxin + a protein-L-methionine-(S)-S-oxide ⇌ thioredoxin disulfide + H2O + L-methionine zwitterion | intracellular | 1.8.4.11 | MetaCyc_GHV7_443_MONOMER | -
MNXR2930_i | H(+) + 2 L-methionine zwitterion ⇌ S-methyl-L-methionine zwitterion + homocysteine zwitterion | intracellular | 2.1.1.10 | MetaCyc_GHV7_1094_MONOMER | -
Cystathionine L-homocysteine-lyase (deaminating) | H2O + cystathionine ⇌ homocysteine zwitterion + NH4(+) + pyruvate | intracellular | 4.4.1.8 | APL_0320 or APL_0701 | -
MNXR24109_i | H2O + [tRNAArg2]-adenosine34 ⇌ NH4(+) + [tRNAArg2]-inosine34 | intracellular | 3.5.4.- | MetaCyc_GHV7_583_MONOMER | -
MNXR37222_i | 4 H(+) + H2O + 4 porphobilinogen(1-) ⇌ 4 H(+) + 4 NH4(+) + hydroxymethylbilane | intracellular | 2.5.1.61 | MetaCyc_GHV7_1024_MONOMER | -
MNXR32575_i | H2O + uroporphyrinogen III(8-) ⇌ hydroxymethylbilane | intracellular | 4.2.1.75 | MetaCyc_GHV7_1023_MONOMER | -
MNXR24220_i | 7 H(+) + nitrite + 6 a reduced cytochrome c552 ⇌ 6 an oxidized cytochrome c552 + NH4(+) + 2 H2O | intracellular | 1.7.2.2 | MetaCyc_GHV7_105_MONOMER | -
MNXR61471_i | 7 H(+) + nitrite + 6 a reduced c-type cytochrome ⇌ NH4(+) + 2 H2O + 6 ferricytochrome c | intracellular | 1.7.2.2 | MetaCyc_GHV7_108_MONOMER or MetaCyc_GHV7_105_MONOMER | -
MNXR62051_i | H2O + nitric oxide + ferricytochrome c ⇌ 2 H(+) + nitrite + a reduced c-type cytochrome | intracellular | 1.7.2.1 | MetaCyc_GHV7_108_MONOMER | -
MNXR61999_i | (S)-lactate + 2 ferricytochrome c ⇌ 2 a reduced c-type cytochrome + pyruvate | intracellular | 1.1.2.3 | MetaCyc_GHV7_1916_MONOMER | -
MNXR61472_i | H2O + 2 ferricytochrome c + trimethylamine ⇌ 2 H(+) + 2 a reduced c-type cytochrome + trimethylamine N-oxide | intracellular | 1.7.2.3 | MetaCyc_GHV7_697_MONOMER or MetaCyc_GHV7_1859_MONOMER | -
MNXR61914_i | 2 H2O + 4 ferricytochrome c ⇌ 4 a reduced c-type cytochrome + dioxygen | intracellular | 1.9.3.1 | MetaCyc_GHV7_305_MONOMER or MetaCyc_GHV7_306_MONOMER | -
MNXR62554_i | H2O + 2 ferricytochrome c + dinitrogen ⇌ 2 H(+) + 2 a reduced c-type cytochrome + dinitrogen oxide | intracellular | 1.7.2.4 | - | -
MNXR62050_i | H2O + 2 ferricytochrome c + dinitrogen oxide ⇌ 2 H(+) + 2 a reduced c-type cytochrome + 2 nitric oxide | intracellular | 1.7.2.5 | - | -
MNXR61915_i | 2 H2O + 2 ferricytochrome c ⇌ 2 a reduced c-type cytochrome + hydrogen peroxide | intracellular | 1.11.1.5 | MetaCyc_GHV7_1414_MONOMER | -
MNXR63083_i | 3 H(+) + a reduced c-type cytochrome + nitric oxide ⇌ ferricytochrome c + hydroxylamine | intracellular | 1.7.2.- | - | -
MNXR22557_i | pyruvate + hydroxylamine ⇌ H2O + pyruvate oxime | intracellular | - | - | -
R09996 | dioxygen + dinitrogen ⇌ 2 nitric oxide | intracellular | - | - | -
MNXR22215_i | 2 Fe(2+) + 2 dioxygen ⇌ 2 Fe(3+) + 2 superoxide | intracellular | - | - | -
MNXR62621_i | H(+) + Fe(2+) + hydrogen peroxide ⇌ Fe(3+) + H2O + hydroxyl | intracellular | - | - | -
MNXR62372_i | H(+) + 8-oxo-dGTP ⇌ dGTP(3-) + hydroxyl | intracellular | - | - | -
MNXR62371_i | H(+) + 8-oxo-GTP ⇌ GTP + hydroxyl | intracellular | - | - | -
MNXR24366_i | H2O + dGTP(3-) + an oxidized flavodoxin ⇌ a reduced flavodoxin + GTP | intracellular | - | - | -
MNXR24363_i | H2O + dCTP(3-) + an oxidized flavodoxin ⇌ a reduced flavodoxin + CTP(3-) | intracellular | - | - | -
MNXR24364_i | H2O + an oxidized flavodoxin + dUTP(3-) ⇌ UTP (3-) + a reduced flavodoxin | intracellular | - | - | -
RXN-13837 | 7-oxoheptanoyl-[acyl-carrier-protein]: + an oxidized flavodoxin + H2O ⇌ a pimelyl-[acp] + a reduced flavodoxin + H(+) | intracellular | - | - | -
RXN-13834 | acyl-[acyl-carrier protein] + 2 a reduced flavodoxin + 3 dioxygen ⇌ a pimelyl-[acp] + an n-alkanal + 2 an oxidized flavodoxin + 3 H2O + H(+) | intracellular | - | - | -
RXN-13991 | a 7,8-dihydroxy-long-chain acyl-[acp]: + dioxygen + a reduced flavodoxin ⇌ 7-oxoheptanoyl-[acyl-carrier-protein]: + an n-alkanal + 2 H2O + an oxidized flavodoxin | intracellular | - | - | -
RXN-13836 | a 7-hydroxy-long-chain acyl-[acp]: + a reduced flavodoxin + dioxygen ⇌ a 7,8-dihydroxy-long-chain acyl-[acp]: + an oxidized flavodoxin + H2O | intracellular | - | - | -
RXN-13835 | acyl-[acyl-carrier protein] + a reduced flavodoxin + dioxygen ⇌ a 7-hydroxy-long-chain acyl-[acp]: + an oxidized flavodoxin + H2O | intracellular | - | - | -
MNXR24365_i | H2O + dATP + an oxidized flavodoxin ⇌ ATP + a reduced flavodoxin | intracellular | - | - | -
MNXR49917_i | S-adenosyl-L-methionine + a reduced flavodoxin + a [formate C acetyltransferase]-glycine ⇌ a [formate C acetyltransferase]-glycin -2-yl radical + a flavodoxin semiquinone + 5'-deoxyadenosine + L-methionine zwitterion | intracellular | 1.97.1.4 | MetaCyc_GHV7_1049_MONOMER | -
MNXR49040_i | H(+) + biotin + 2 5'-deoxyadenosine + 2 L-methionine zwitterion + an unsulfurated sulfur acceptor ⇌ dethiobiotin(1-) + 2 S-adenosyl-L-methionine + S-sulfanyl-[acceptor] | intracellular | 2.8.1.6 | MetaCyc_GHV7_122_MONOMER | -
MNXR62633_i | H(+) + L-cysteine zwitterion + a sulfur acceptor ⇌ L-alanine zwitterion + S-sulfanyl-[acceptor] | intracellular | 2.8.1.7 | MetaCyc_GHV7_1137_MONOMER or MetaCyc_GHV7_946_MONOMER | -
MNXR49698_i | S-adenosyl-L-homocysteine + a methylated methyl acceptor ⇌ S-adenosyl-L-methionine + a demethylated methyl acceptor | intracellular | 2.1.1.- | - | -
MNXR57388_i | H(+) + N2-methylguanine2445 in 23S rRNA + S-adenosyl-L-homocysteine ⇌ guanine2445 in 23S rRNA + S-adenosyl-L-methionine | intracellular | 2.1.1.173 | MetaCyc_GHV7_60_MONOMER | -
MNXR24845_i | S-adenosyl-L-homocysteine + N7-methylguanine46 in tRNA ⇌ guanine46 in tRNA + S-adenosyl-L-methionine | intracellular | 2.1.1.33 | MetaCyc_GHV7_1418_MONOMER | -
MNXR23725_i | H(+) + S-adenosyl-L-homocysteine + ubiquinol-10 ⇌ S-adenosyl-L-methionine + 3-demethylubiquinol-10 | intracellular | 2.1.1.64 | MetaCyc_GHV7_295_MONOMER | -
MNXR1632_i | H(+) + S-adenosyl-L-homocysteine + ubiquinol-8 ⇌ S-adenosyl-L-methionine + 3-demethylubiquinol-8 | intracellular | 2.1.1.64 | MetaCyc_GHV7_295_MONOMER | -
MNXR64212_i | H(+) + S-adenosyl-L-homocysteine + a tRNA containing 5-methyluridine54 ⇌ S-adenosyl-L-methionine + a tRNA uridine54 | intracellular | 2.1.1.35 | MetaCyc_GHV7_2041_MONOMER | -
MNXR24120_i | 2 H(+) + an epoxyqueuosine34 in tRNA + adenine + L-methionine zwitterion ⇌ a 7-aminomethyl-7-deazaguanosine34 in tRNA + S-adenosyl-L-methionine | intracellular | 2.4.99.17 | MetaCyc_GHV7_775_MONOMER | -
MNXR63854_i | 7-ammoniomethyl-7-deazaguanine + a guanine34 in tRNA ⇌ a 7-aminomethyl-7-deazaguanosine34 in tRNA + guanine | intracellular | 2.4.2.29 | MetaCyc_GHV7_732_MONOMER | -
MNXR24172_i | H2O + guanosine ⇌ aldehydo-D-ribose + guanine | intracellular | 3.2.2.1 | - | -
MNXR24255_i | beta-D-ribose ⇌ aldehydo-D-ribose | intracellular | - | - | -
MNXR62118_i | H(+) + ADP + D-ribose 5-phosphate ⇌ aldehydo-D-ribose + ATP | intracellular | 2.7.1.15 | MetaCyc_GHV7_1729_MONOMER | -
MNXR6175_i | H2O + uridine ⇌ uracil + aldehydo-D-ribose | intracellular | 3.2.2.3 | - | -
MNXR5507_i | H2O + cytidine ⇌ aldehydo-D-ribose + cytosine | intracellular | 3.2.2.- | - | -
MNXR20082_i | H2O + adenosine ⇌ adenine + aldehydo-D-ribose | intracellular | 3.2.2.7 | - | -
MNXR21667_i | 5'-chloro-5'-deoxyadenosine + phosphate ⇌ 5-chloro-5-deoxyribose 1-phosphate + adenine | intracellular | 2.4.2.1 | MetaCyc_GHV7_1028_MONOMER | -
MNXR21687_i | 5'-deoxy-5'-fluoroadenosine + phosphate ⇌ 5-fluoro-5-deoxy-D-ribose-1-phosphate + adenine | intracellular | 2.4.2.1 | MetaCyc_GHV7_1028_MONOMER | -
MNXR21688_i | 5-fluoro-5-deoxy-D-ribose-1-phosphate ⇌ 5-fluoro-5-deoxy-d-ribulose-1-phosphate | intracellular | 5.3.1.- | - | -
MNXR21689_i | fluoroacetaldehyde + glycerone phosphate ⇌ 5-fluoro-5-deoxy-d-ribulose-1-phosphate | intracellular | - | - | -
MNXR24137_i | uracil + an AP(apurinic or apyrimidinic) site created by glycosylic bond cleavage ⇌ a DNA with uracil | intracellular | 3.2.2.27 | MetaCyc_GHV7_371_MONOMER | -
MNXR62085_i | H(+) + queuine + a guanine34 in tRNA ⇌ guanine + queuosine at position 34 of a tRNA | intracellular | 2.4.2.29 | MetaCyc_GHV7_732_MONOMER | -
MNXR49556_i | an epoxyqueuosine34 in tRNA ⇌ queuosine at position 34 of a tRNA | intracellular | - | - | -
MNXR57386_i | H(+) + N2-methylguanine966 in 16S rRNA + S-adenosyl-L-homocysteine ⇌ guanine966 in 16S rRNA + S-adenosyl-L-methionine | intracellular | 2.1.1.171 | MetaCyc_GHV7_2069_MONOMER | -
MNXR23718_i | H(+) + ubiquinol-7 + S-adenosyl-L-homocysteine ⇌ S-adenosyl-L-methionine + 3-demethylubiquinol-7 | intracellular | 2.1.1.64 | - | -
MNXR62389_i | S-adenosyl-L-homocysteine + malonyl-CoA methyl ester ⇌ S-adenosyl-L-methionine + malonyl-CoA | intracellular | 2.1.1.197 | - | -
MNXR63793_i | H(+) + a hexanoyl-[acp] + malonyl-CoA ⇌ CoA + CO(2) + a 3-oxo-octanoyl-[acp] | intracellular | 2.3.1.41 | MetaCyc_GHV7_1068_MONOMER or MetaCyc_GHV7_1419_MONOMER | -
MNXR37881_i | CO(2) + a 3-oxo-octanoyl-[acp] + holo-[acyl-carrier protein] ⇌ a malonyl-[acp] + a hexanoyl-[acp] | intracellular | 2.3.1.41 | MetaCyc_GHV7_1068_MONOMER or MetaCyc_GHV7_1419_MONOMER | -
MNXR37884_i | CO(2) + a 3-oxo-myristoyl-[acp] + holo-[acyl-carrier protein] ⇌ a dodecanoyl-[acp] + a malonyl-[acp] | intracellular | 2.3.1.41 | MetaCyc_GHV7_1068_MONOMER or MetaCyc_GHV7_1419_MONOMER | -
MNXR24531_i | CoA + CO(2) + a 3-oxo-behenoyl-[acp] ⇌ icosanoyl-CoA(4-) + a malonyl-[acp] | intracellular | 2.3.1.41 | MetaCyc_GHV7_1068_MONOMER or MetaCyc_GHV7_1419_MONOMER | -
MNXR37882_i | CO(2) + a 3-oxo-decanoyl-[acp] + holo-[acyl-carrier protein] ⇌ an octanoyl-[acp] + a malonyl-[acp] | intracellular | 2.3.1.41 | MetaCyc_GHV7_1068_MONOMER or MetaCyc_GHV7_1419_MONOMER | -
MNXR23950_i | H(+) + NADH(2-) + a trans oct-2-enoyl-[acp] ⇌ an octanoyl-[acp] + NAD(+) | intracellular | 1.3.1.9 | MetaCyc_GHV7_764_MONOMER | -
MNXR23951_i | H(+) + NADH(2-) + a trans-Δ2-decenoyl-[acp] ⇌ a decanoyl-[acp] + NAD(+) | intracellular | 1.3.1.9 | MetaCyc_GHV7_764_MONOMER | -
MNXR37883_i | CO(2) + a 3-oxo-dodecanoyl-[acp] + holo-[acyl-carrier protein] ⇌ a decanoyl-[acp] + a malonyl-[acp] | intracellular | 2.3.1.41 | MetaCyc_GHV7_1068_MONOMER or MetaCyc_GHV7_1419_MONOMER | -
MNXR63795_i | H(+) + a decanoyl-[acp] + malonyl-CoA ⇌ CoA + CO(2) + a 3-oxo-dodecanoyl-[acp] | intracellular | 2.3.1.41 | MetaCyc_GHV7_1068_MONOMER or MetaCyc_GHV7_1419_MONOMER | -
MNXR23874_i | H(+) + NADPH + a 3-oxo-dodecanoyl-[acp] ⇌ a (R)-3-hydroxydodecanoyl-[acp] + NADP(+) | intracellular | 1.1.1.100 | - | -
MNXR23875_i | H2O + a trans dodec-2-enoyl-[acp] ⇌ a (R)-3-hydroxydodecanoyl-[acp] | intracellular | 4.2.1.59 | - | -
benzoyl-CoA,NADPH:oxygen oxidoreductase (3-hydroxylating) | H(+) + benzoyl-CoA + dioxygen + NADPH ⇌ 3-hydroxybenzoyl-CoA(4-) + H2O + NADP(+) | intracellular | 1.14.13.58 | - | -
MNXR20711_i | H(+) + 3-hydroxybenzoyl-CoA(4-) + dioxygen ⇌ CoA + 2,5-dihydroxybenzoate | intracellular | - | - | -
MNXR64025_i | H(+) + a cis,cis-delta17,35-3-oxo-C54:2-[acp] + NADPH ⇌ a cis,cis-delta17,35-3-hydroxyC54:2-[acp] + NADP(+) | intracellular | 1.1.1.100 | MetaCyc_GHV7_2056_MONOMER | -
MNXR62581_i | H(+) + plastoquinone-9 + NADPH ⇌ plastoquinol-9 + NADP(+) | intracellular | 1.6.5.2 | - | -
MNXR64058_i | H(+) + a cis,cis-delta5,17-3-oxo-C36:2-[acp] + NADPH ⇌ a cis,cis-delta5,17-3-hydroxyC36:2[acp] + NADP(+) | intracellular | 1.1.1.100 | MetaCyc_GHV7_2056_MONOMER | -
MNXR64075_i | H(+) + a cis,cis-delta11,23-3-oxo-C42:2-[acp] + NADPH ⇌ a cis,cis-delta11,23-3-hydroxyC42:2-[acp] + NADP(+) | intracellular | 1.1.1.100 | MetaCyc_GHV7_2056_MONOMER | -
RXN-14023 | glycolaldehyde + H(+) + NADPH ⇌ ethylene glycol + NADP(+) | intracellular | - | MetaCyc_GHV7_2075_MONOMER | -
MNXR62516_i | H(+) + H(+) + apo-4'-lycopenoate + NADPH ⇌ apo-4'-lycopenal + H2O + NADP(+) | intracellular | 1.2.1.- | MetaCyc_GHV7_2075_MONOMER | -
MNXR62701_i | H(+) + NADPH + selenodiglutathione(2-) ⇌ H(+) + NADP(+) + glutathione + glutathioselenol(1-) | intracellular | - | - | -
MNXR62703_i | H(+) + NADPH + glutathioselenol(1-) ⇌ NADP(+) + glutathione + hydrogen selenide | intracellular | - | - | -
S-(2-Hydroxyacyl)glutathione hydrolase | H2O + S-(2-hydroxyacyl)glutathione ⇌ glutathione + 2-hydroxy carboxylate | intracellular | 3.1.2.6 | MetaCyc_GHV7_128_MONOMER or MetaCyc_GHV7_424_MONOMER | -
MNXR63158_i | glutathione + 4-hydroxynon-2-enal ⇌ 4-hydroxy-2-nonenal-glutathione conjugate | intracellular | 2.5.1.18 | MetaCyc_GHV7_1221_MONOMER or MetaCyc_GHV7_1666_MONOMER or MetaCyc_GHV7_1564_MONOMER | -
MNXR20655_i | 2 glutathione + an oxidized glutaredoxin ⇌ glutathione disulfide(2-) + a reduced glutaredoxin | intracellular | 1.8.4.- | - | -
MNXR24028_i | H2O + arsenite(1-) + an oxidized glutaredoxin ⇌ a reduced glutaredoxin + arsenate(2-) | intracellular | 1.20.4.1 | MetaCyc_GHV7_1102_MONOMER | -
MNXR37677_i | purine ribonucleoside + arsenate(2-) ⇌ ribose-1-arsenate + purine nucleobase | intracellular | 2.4.2.1 | MetaCyc_GHV7_1028_MONOMER | -
RXN-14029 | a purine 2'-deoxyribonucleoside: + phosphate ⇌ purine nucleobase + 2-deoxy-alpha-D-ribose 1-phosphate(2-) | intracellular | - | MetaCyc_GHV7_1028_MONOMER | -
MNXR37237_i | purine ribonucleoside + phosphate ⇌ alpha-D-ribose 1-phosphate(2-) + purine nucleobase | intracellular | 2.4.2.1 | MetaCyc_GHV7_1028_MONOMER | -
MNXR62674_i | 3 H(+) + selenous acid + AMP + glutathione disulfide(2-) ⇌ 2 H(+) + adenosine 5'-phosphoselenate + 2 glutathione | intracellular | 1.8.4.9 | - | -
MNXR20437_i | glutathione + RX ⇌ HX + a glutathione-toxin conjugate | intracellular | 2.5.1.18 | MetaCyc_GHV7_1221_MONOMER or MetaCyc_GHV7_1666_MONOMER or MetaCyc_GHV7_1564_MONOMER | -
MNXR61974_i | H(+) + 2,4-dinitrophenyl-S-glutathione + Cl(-) ⇌ 1-chloro-2,4-dinitrobenzene + glutathione | intracellular | 2.5.1.18 | MetaCyc_GHV7_1221_MONOMER or MetaCyc_GHV7_1666_MONOMER or MetaCyc_GHV7_1564_MONOMER | -
hydrogen:NADP+ oxidoreductase | H(+) + NADPH ⇌ NADP(+) + H2 | intracellular | 1.12.1.2, 1.12.1.3 | MetaCyc_GHV7_1353_MONOMER or MetaCyc_GHV7_1354_MONOMER | -
hydrogen:NAD+, ferredoxin oxidoreductase | 5 H(+) + NADH(2-) + 2 reduced ferredoxin ⇌ 2 oxidized ferredoxin + NAD(+) + 2 H2 | intracellular | 1.12.1.4 | MetaCyc_GHV7_1353_MONOMER or MetaCyc_GHV7_1354_MONOMER | -
MNXR57132_i | H(+) + CO(2) + reduced ferredoxin ⇌ oxidized ferredoxin + H2O + carbon monoxide | intracellular | 1.2.7.4 | - | -
hydrogen:ferredoxin oxidoreductase | 2 H(+) + reduced ferredoxin ⇌ oxidized ferredoxin + H2 | intracellular | 1.12.7.2, 1.12.99.- | MetaCyc_GHV7_1353_MONOMER or MetaCyc_GHV7_1354_MONOMER | -
Hydrogen:NAD+ oxidoreductase | H(+) + NADH(2-) ⇌ NAD(+) + H2 | intracellular | 1.12.1.2, 1.8.1.15 | MetaCyc_GHV7_1353_MONOMER or MetaCyc_GHV7_1354_MONOMER | -
MNXR62576_i | 2 H(+) + a reduced hydrogenase 3 ⇌ an oxidized hydrogenase 3 + H2 | intracellular | - | MetaCyc_GHV7_1353_MONOMER or MetaCyc_GHV7_1354_MONOMER | -
MNXR22038_i | H(+) + a reduced hydrogenase 3 + CO(2) ⇌ an oxidized hydrogenase 3 + formate | intracellular | - | MetaCyc_GHV7_907_MONOMER | -
GTP 7,8-8,9-dihydrolase | H2O + GTP ⇌ H(+) + formate + 7,8-dihydroneopterin 3'-triphosphate(4-) | intracellular | 3.5.4.16 | MetaCyc_GHV7_918_MONOMER | -
MNXR22734_i | ADP + an N10-formyl-tetrahydrofolate + phosphate ⇌ a tetrahydrofolate-glutamate + ATP + formate | intracellular | 6.3.4.3 | MetaCyc_GHV7_476_MONOMER | -
Formyl-L-methionyl peptide amidohydrolase | H2O + formyl-L-methionyl peptide ⇌ H(+) + formate + methionyl peptide | intracellular | 3.5.1.88 | MetaCyc_GHV7_1767_MONOMER | -
glycinamide ribonucleotide transformylase | H(+) + N(2)-formyl-N(1)-(5-phospho-D-ribosyl)glycinamide(2-) + ADP + phosphate ⇌ ATP + formate + N(1)-(5-phospho-D-ribosyl)glycinamide(1-) | intracellular | 2.1.2.- | MetaCyc_GHV7_1119_MONOMER | -
MNXR37108_i | a tetrahydrofolate-glutamate + ATP + L-glutamate ⇌ a tetrahydrofolate-glutamate + ADP + phosphate | intracellular | 6.3.2.17 | MetaCyc_GHV7_641_MONOMER | -
fluoroacetaldehyde:NAD+ oxidoreductase | H2O + fluoroacetaldehyde + NAD(+) ⇌ 2 H(+) + NADH(2-) + fluoroacetate | intracellular | 1.2.1.69 | - | -
MNXR22890_i | H(+) + NADH(2-) + isobutyraldehyde ⇌ isobutanol + NAD(+) | intracellular | 1.1.1.1 | MetaCyc_GHV7_1025_MONOMER or MetaCyc_GHV7_1224_MONOMER or MetaCyc_GHV7_2021_MONOMER | -
MNXR23954_i | H(+) + NADH(2-) + a trans hexadecenoyl-[acp] ⇌ a palmitoyl-[acp] + NAD(+) | intracellular | 1.3.1.9 | MetaCyc_GHV7_764_MONOMER | -
RXN3O-1803 | a palmitoyl-[acp] + a malonyl-[acp] ⇌ a 3-oxo-stearoyl-[acp] + CO(2) + holo-[acyl-carrier protein] | intracellular | - | MetaCyc_GHV7_1068_MONOMER or MetaCyc_GHV7_1419_MONOMER | -
MNXR63788_i | H(+) + a palmitoyl-[acp] + malonyl-CoA ⇌ a 3-oxo-stearoyl-[acp] + CoA + CO(2) | intracellular | 2.3.1.41 | MetaCyc_GHV7_1068_MONOMER or MetaCyc_GHV7_1419_MONOMER | -